AGORA2 Escherichia coli DEC3F: Fatty acid synthesis
Organism: Escherichia coli DEC3F
132 reactions and 14 genes.

reaction | equation | compartment | EC | gene rule | PMID
EAR10M11x: 10-methyl-trans-undec-2-enoyl-ACPNAD+ oxidoreductase (A-specific) | 10-methyl-trans-undec-2-enoyl-ACP + H+ + NADH => 10-methyl-undecanoyl-ACP + NAD+ | cytosol | 1.3.1.9 | BC72_RS13840 | -
3OAS10M11: 10-methyl-undecanoyl-ACPmalonyl-[acyl-carrier-protein] C-acyltransferase (decarboxylating) | 10-methyl-undecanoyl-ACP + H+ + Malonyl-[acyl-carrier protein] => 12-methyl-3-oxo-tridecanoyl-ACP + acyl carrier protein + CO2 | cytosol | 2.3.1.41 | (BC72_RS17210 or BC72_RS16865) and BC72_RS16885 | -
3OAR12M13: 12-methyl-3-oxo-tridecanoyl-ACPNADP+ oxidoreductase | 12-methyl-3-oxo-tridecanoyl-ACP + H+ + NADPH <=> 12-methyl-3-hydroxy-tridecanoyl-ACP + NADP+ | cytosol | 1.1.1.100 | BC72_RS16875 or BC72_RS17230 | -
FAS140ACPrev: Fatty-acyl-ACP synthase (n-C14:0ACP), reversed | acyl carrier protein + CO2 + H2O + Myristoyl-ACP (n-C14:0ACP) + 2 NADP+ => Dodecanoyl-ACP (n-C12:0ACP) + 3 H+ + Malonyl-[acyl-carrier protein] + 2 NADPH | cytosol | - | - | -
3OAS140: 3-oxoacyl-[acyl-carrier-protein] synthase (n-C14:0) | Dodecanoyl-ACP (n-C12:0ACP) + H+ + Malonyl-[acyl-carrier protein] => 3-Oxotetradecanoyl-[acyl-carrier protein] + acyl carrier protein + CO2 | cytosol | 2.3.1.41 | ((BC72_RS16865 or BC72_RS17210) and BC72_RS16885) or BC72_RS09040 | -
3OAR140: 3-oxoacyl-[acyl-carrier-protein] reductase (n-C14:0) | 3-Oxotetradecanoyl-[acyl-carrier protein] + H+ + NADPH <=> (R)-3-Hydroxytetradecanoyl-[acyl-carrier protein] + NADP+ | cytosol | 1.1.1.100 | BC72_RS16875 or BC72_RS17230 | -
3HAD140: 3-hydroxyacyl-[acyl-carrier-protein] dehydratase (n-C14:0) | (R)-3-Hydroxytetradecanoyl-[acyl-carrier protein] => H2O + trans-Tetradec-2-enoyl-[acyl-carrier protein] | cytosol | 4.2.1.59 | - | -
EAR140x: enoyl-[acyl-carrier-protein] reductase (NADH) (n-C14:0) | H+ + NADH + trans-Tetradec-2-enoyl-[acyl-carrier protein] => Myristoyl-ACP (n-C14:0ACP) + NAD+ | cytosol | 1.3.1.9 | BC72_RS13840 | -
3OAS160: 3-oxoacyl-[acyl-carrier-protein] synthase (n-C16:0) | H+ + Malonyl-[acyl-carrier protein] + Myristoyl-ACP (n-C14:0ACP) => 3-Oxohexadecanoyl-[acyl-carrier protein] + acyl carrier protein + CO2 | cytosol | 2.3.1.41 | ((BC72_RS16865 or BC72_RS17210) and BC72_RS16885) or BC72_RS09040 | -
3OAR160: 3-oxoacyl-[acyl-carrier-protein] reductase (n-C16:0) | 3-Oxohexadecanoyl-[acyl-carrier protein] + H+ + NADPH <=> R-3-hydroxypalmitoyl-[acyl-carrier protein] + NADP+ | cytosol | 1.1.1.100 | BC72_RS16875 or BC72_RS17230 | -
3HAD160: 3-hydroxyacyl-[acyl-carrier-protein] dehydratase (n-C16:0) | R-3-hydroxypalmitoyl-[acyl-carrier protein] => H2O + trans-Hexadec-2-enoyl-[acyl-carrier protein] | cytosol | 4.2.1.59 | - | -
EAR160x: enoyl-[acyl-carrier-protein] reductase (NADH) (n-C16:0) | H+ + NADH + trans-Hexadec-2-enoyl-[acyl-carrier protein] => NAD+ + Palmitoyl-ACP (n-C16:0ACP) | cytosol | 1.3.1.9 | BC72_RS13840 | -
3OAS180: 3-oxoacyl-[acyl-carrier-protein] synthase (n-C18:0) | H+ + Malonyl-[acyl-carrier protein] + Palmitoyl-ACP (n-C16:0ACP) => 3-Oxooctadecanoyl-[acyl-carrier protein] + acyl carrier protein + CO2 | cytosol | 2.3.1.41 | (BC72_RS16865 or BC72_RS17210) and BC72_RS16885 | -
3OAR180: 3-oxoacyl-[acyl-carrier-protein] reductase (n-C18:0) | 3-Oxooctadecanoyl-[acyl-carrier protein] + H+ + NADPH <=> (R)-3-Hydroxyoctadecanoyl-[acyl-carrier protein] + NADP+ | cytosol | 1.1.1.100 | BC72_RS17230 or BC72_RS16875 | -
3HAD180: 3-hydroxyacyl-[acyl-carrier-protein] dehydratase (n-C18:0) | (R)-3-Hydroxyoctadecanoyl-[acyl-carrier protein] => H2O + trans-octadec-2-enoyl-[acyl-carrier protein] | cytosol | 4.2.1.59 | - | -
EAR180x: enoyl-[acyl-carrier-protein] reductase (NADH) (n-C18:0) | H+ + NADH + trans-octadec-2-enoyl-[acyl-carrier protein] => NAD+ + Octadecanoyl-ACP (n-C18:0ACP) | cytosol | 1.3.1.9 | BC72_RS13840 | -
3OAS100: 3-oxoacyl-[acyl-carrier-protein] synthase (n-C10:0) | H+ + Malonyl-[acyl-carrier protein] + Octanoyl-ACP (n-C8:0ACP) => 3-Oxodecanoyl-[acyl-carrier protein] + acyl carrier protein + CO2 | cytosol | 2.3.1.41 | ((BC72_RS17210 or BC72_RS16865) and BC72_RS16885) or BC72_RS09040 | -
3OAR100: 3-oxoacyl-[acyl-carrier-protein] reductase (n-C10:0) | 3-Oxodecanoyl-[acyl-carrier protein] + H+ + NADPH <=> (R)-3-Hydroxydecanoyl-[acyl-carrier protein] + NADP+ | cytosol | 1.1.1.100 | BC72_RS16875 or BC72_RS17230 | -
3HAD100: 3-hydroxyacyl-[acyl-carrier-protein] dehydratase (n-C10:0) | (R)-3-Hydroxydecanoyl-[acyl-carrier protein] => H2O + trans-Dec-2-enoyl-[acyl-carrier protein] | cytosol | 4.2.1.59 | - | -
EAR100x: enoyl-[acyl-carrier-protein] reductase (NADH) (n-C10:0) | H+ + NADH + trans-Dec-2-enoyl-[acyl-carrier protein] => Decanoyl-ACP (n-C10:0ACP) + NAD+ | cytosol | 1.3.1.9 | BC72_RS13840 | -
3OAS120: 3-oxoacyl-[acyl-carrier-protein] synthase (n-C12:0) | Decanoyl-ACP (n-C10:0ACP) + H+ + Malonyl-[acyl-carrier protein] => 3-Oxododecanoyl-[acyl-carrier protein] + acyl carrier protein + CO2 | cytosol | 2.3.1.41 | (BC72_RS16885 and (BC72_RS17210 or BC72_RS16865)) or BC72_RS09040 | -
3OAR120: 3-oxoacyl-[acyl-carrier-protein] reductase (n-C12:0) | 3-Oxododecanoyl-[acyl-carrier protein] + H+ + NADPH <=> (R)-3-Hydroxydodecanoyl-[acyl-carrier protein] + NADP+ | cytosol | 1.1.1.100 | BC72_RS17230 or BC72_RS16875 | -
3HAD120: 3-hydroxyacyl-[acyl-carrier-protein] dehydratase (n-C12:0) | (R)-3-Hydroxydodecanoyl-[acyl-carrier protein] => H2O + trans-Dodec-2-enoyl-[acyl-carrier protein] | cytosol | 4.2.1.59 | - | -
EAR120x: enoyl-[acyl-carrier-protein] reductase (NADH) (n-C12:0) | H+ + NADH + trans-Dodec-2-enoyl-[acyl-carrier protein] => Dodecanoyl-ACP (n-C12:0ACP) + NAD+ | cytosol | 1.3.1.9 | BC72_RS13840 | -
3OAS10M12: 10-methyl-dodecanoyl-ACPmalonyl-[acyl-carrier-protein] C-acyltransferase (decarboxylating) | 10-methyl-dodecanoyl-ACP + H+ + Malonyl-[acyl-carrier protein] => 12-methyl-3-oxo-tetra-decanoyl-ACP + acyl carrier protein + CO2 | cytosol | 2.3.1.41 | (BC72_RS17210 or BC72_RS16865) and BC72_RS16885 | -
3OAR12M14: 12-methyl-3-oxo-tetra-decanoyl-ACPNADP+ oxidoreductase | 12-methyl-3-oxo-tetra-decanoyl-ACP + H+ + NADPH <=> 12-methyl-3-hydroxy-tetra-decanoyl-ACP + NADP+ | cytosol | 1.1.1.100 | BC72_RS17230 or BC72_RS16875 | -
3HAD12M14: 12-methyl-3-hydroxy-tetra-decanoyl-ACP hydro-lyase | 12-methyl-3-hydroxy-tetra-decanoyl-ACP => 12-methyl-trans-tetra-dec-2-enoyl-ACP + H2O | cytosol | 4.2.1.59 | - | -
EAR12M14x: 12-methyl-trans-tetra-dec-2-enoyl-ACPNAD+ oxidoreductase (A-specific) | 12-methyl-trans-tetra-dec-2-enoyl-ACP + H+ + NADH => 12-methyl-tetra-decanoyl-ACP + NAD+ | cytosol | 1.3.1.9 | BC72_RS13840 | -
3OAS12M14: 12-methyl-tetra-decanoyl-ACPmalonyl-[acyl-carrier-protein] C-acyltransferase (decarboxylating) | 12-methyl-tetra-decanoyl-ACP + H+ + Malonyl-[acyl-carrier protein] => 14-methyl-3-oxo-hexa-decanoyl-ACP + acyl carrier protein + CO2 | cytosol | 2.3.1.41 | BC72_RS16885 and (BC72_RS17210 or BC72_RS16865) | -
3OAR14M16: 14-methyl-3-oxo-hexa-decanoyl-ACPNADP+ oxidoreductase | 14-methyl-3-oxo-hexa-decanoyl-ACP + H+ + NADPH <=> 14-methyl-3-hydroxy-hexa-decanoyl-ACP + NADP+ | cytosol | 1.1.1.100 | BC72_RS17230 or BC72_RS16875 | -
3HAD14M16: 14-methyl-3-hydroxy-hexa-decanoyl-ACP hydro-lyase | 14-methyl-3-hydroxy-hexa-decanoyl-ACP => 14-methyl-trans-hexa-dec-2-enoyl-ACP + H2O | cytosol | 4.2.1.59 | - | -
EAR14M16x: 14-methyl-trans-hexa-dec-2-enoyl-ACPNAD+ oxidoreductase (A-specific) | 14-methyl-trans-hexa-dec-2-enoyl-ACP + H+ + NADH => 14-methyl-hexa-decanoyl-ACP + NAD+ | cytosol | 1.3.1.9 | BC72_RS13840 | -
3OAS11M12: 11-methyl-dodecanoyl-ACPmalonyl-[acyl-carrier-protein] C-acyltransferase (decarboxylating) | 11-methyl-dodecanoyl-ACP + H+ + Malonyl-[acyl-carrier protein] => 13-methyl-3-oxo-tetra-decanoyl-ACP + acyl carrier protein + CO2 | cytosol | 2.3.1.41 | BC72_RS16885 and (BC72_RS16865 or BC72_RS17210) | -
3OAR13M14: 13-methyl-3-oxo-tetra-decanoyl-ACPNADP+ oxidoreductase | 13-methyl-3-oxo-tetra-decanoyl-ACP + H+ + NADPH <=> 13-methyl-3-hydroxy-tetra-decanoyl-ACP + NADP+ | cytosol | 1.1.1.100 | BC72_RS16875 or BC72_RS17230 | -
3HAD13M14: 13-methyl-3-hydroxy-tetra-decanoyl-ACP hydro-lyase | 13-methyl-3-hydroxy-tetra-decanoyl-ACP => 13-methyl-trans-tetra-dec-2-enoyl-ACP + H2O | cytosol | 4.2.1.59 | - | -
EAR13M14x: 13-methyl-trans-tetra-dec-2-enoyl-ACPNAD+ oxidoreductase (A-specific) | 13-methyl-trans-tetra-dec-2-enoyl-ACP + H+ + NADH => 13-methyl-tetra-decanoyl-ACP + NAD+ | cytosol | 1.3.1.9 | BC72_RS13840 | -
3OAS13M14: 13-methyl-tetra-decanoyl-ACPmalonyl-[acyl-carrier-protein] C-acyltransferase (decarboxylating) | 13-methyl-tetra-decanoyl-ACP + H+ + Malonyl-[acyl-carrier protein] => 15-methyl-3-oxo-hexa-decanoyl-ACP + acyl carrier protein + CO2 | cytosol | 2.3.1.41 | (BC72_RS17210 or BC72_RS16865) and BC72_RS16885 | -
3OAR15M16: 15-methyl-3-oxo-hexa-decanoyl-ACPNADP+ oxidoreductase | 15-methyl-3-oxo-hexa-decanoyl-ACP + H+ + NADPH <=> 15-methyl-3-hydroxy-hexa-decanoyl-ACP + NADP+ | cytosol | 1.1.1.100 | BC72_RS17230 or BC72_RS16875 | -
3HAD15M16: 15-methyl-3-hydroxy-hexa-decanoyl-ACP hydro-lyase | 15-methyl-3-hydroxy-hexa-decanoyl-ACP => 15-methyl-trans-hexa-dec-2-enoyl-ACP + H2O | cytosol | 4.2.1.59 | - | -
EAR15M16x: 15-methyl-trans-hexa-dec-2-enoyl-ACPNAD+ oxidoreductase (A-specific) | 15-methyl-trans-hexa-dec-2-enoyl-ACP + H+ + NADH => 15-methyl-hexa-decanoyl-ACP + NAD+ | cytosol | 1.3.1.9 | BC72_RS13840 | -
3OAS12M13: 12-methyl-tridecanoyl-ACPmalonyl-[acyl-carrier-protein] C-acyltransferase (decarboxylating) | 12-methyl-tridecanoyl-ACP + H+ + Malonyl-[acyl-carrier protein] => 14-methyl-3-oxo-pentadecanoyl-ACP + acyl carrier protein + CO2 | cytosol | 2.3.1.41 | BC72_RS16885 and (BC72_RS16865 or BC72_RS17210) | -
3OAR14M15: 14-methyl-3-oxo-pentadecanoyl-ACPNADP+ oxidoreductase | 14-methyl-3-oxo-pentadecanoyl-ACP + H+ + NADPH <=> 14-methyl-3-hydroxy-pentadecanoyl-ACP + NADP+ | cytosol | 1.1.1.100 | BC72_RS17230 or BC72_RS16875 | -
3OAS2M3: 2-methylpropionyl-ACPmalonyl-[acyl-carrier-protein] C-acyltransferase (decarboxylating) | 2-methylpropionyl-ACP,isobutyryl-ACP + H+ + Malonyl-[acyl-carrier protein] => 4-methyl-3-oxo-pentanoyl-ACP + acyl carrier protein + CO2 | cytosol | 2.3.1.41 | (BC72_RS16865 or BC72_RS17210) and BC72_RS16885 | -
3OAR4M5: 4-methyl-3-oxo-pentanoyl-ACPNADP+ oxidoreductase | 4-methyl-3-oxo-pentanoyl-ACP + H+ + NADPH <=> 4-methyl-3-hydroxy-pentanoyl-ACP + NADP+ | cytosol | 1.1.1.100 | BC72_RS16875 or BC72_RS17230 | -
3OAS3M4: 3-methylbutanoyl-ACPmalonyl-[acyl-carrier-protein] C-acyltransferase (decarboxylating) | 3-methylbutanoyl-ACP,isovaleryl-ACP + H+ + Malonyl-[acyl-carrier protein] => 5-methyl-3-oxo-hexanoyl-ACP + acyl carrier protein + CO2 | cytosol | 2.3.1.41 | BC72_RS16885 and (BC72_RS17210 or BC72_RS16865) | -
3OAR5M6: 5-methyl-3-oxo-hexanoyl-ACPNADP+ oxidoreductase | 5-methyl-3-oxo-hexanoyl-ACP + H+ + NADPH <=> 5-methyl-3-hydroxy-hexanoyl-ACP + NADP+ | cytosol | 1.1.1.100 | BC72_RS17230 or BC72_RS16875 | -
3HAD5M6: 5-methyl-3-hydroxy-hexanoyl-ACP hydro-lyase | 5-methyl-3-hydroxy-hexanoyl-ACP => 5-methyl-trans-hex-2-enoyl-ACP + H2O | cytosol | 4.2.1.59 | - | -
EAR5M6x: 5-methyl-trans-hex-2-enoyl-ACPNAD+ oxidoreductase (A-specific) | 5-methyl-trans-hex-2-enoyl-ACP + H+ + NADH => 5-methyl-hexanoyl-ACP + NAD+ | cytosol | 1.3.1.9 | BC72_RS13840 | -
3OAS5M6: 5-methyl-hexanoyl-ACPmalonyl-[acyl-carrier-protein] C-acyltransferase (decarboxylating) | 5-methyl-hexanoyl-ACP + H+ + Malonyl-[acyl-carrier protein] => 7-methyl-3-oxo-octanoyl-ACP + acyl carrier protein + CO2 | cytosol | 2.3.1.41 | (BC72_RS17210 or BC72_RS16865) and BC72_RS16885 | -
3OAR7M8: 7-methyl-3-oxo-octanoyl-ACPNADP+ oxidoreductase | 7-methyl-3-oxo-octanoyl-ACP + H+ + NADPH <=> 7-methyl-3-hydroxy-octanoyl-ACP + NADP+ | cytosol | 1.1.1.100 | BC72_RS16875 or BC72_RS17230 | -
3HAD7M8: 7-methyl-3-hydroxy-octanoyl-ACP hydro-lyase | 7-methyl-3-hydroxy-octanoyl-ACP => 7-methyl-trans-oct-2-enoyl-ACP + H2O | cytosol | 4.2.1.59 | - | -
EAR7M8x: 7-methyl-trans-oct-2-enoyl-ACPNAD+ oxidoreductase (A-specific) | 7-methyl-trans-oct-2-enoyl-ACP + H+ + NADH => 7-methyl-octanoyl-ACP + NAD+ | cytosol | 1.3.1.9 | BC72_RS13840 | -
3OAS7M8: 7-methyl-octanoyl-ACPmalonyl-[acyl-carrier-protein] C-acyltransferase (decarboxylating) | 7-methyl-octanoyl-ACP + H+ + Malonyl-[acyl-carrier protein] => 9-methyl-3-oxo-decanoyl-ACP + acyl carrier protein + CO2 | cytosol | 2.3.1.41 | BC72_RS16885 and (BC72_RS17210 or BC72_RS16865) | -
3OAR9M10: 9-methyl-3-oxo-decanoyl-ACPNADP+ oxidoreductase | 9-methyl-3-oxo-decanoyl-ACP + H+ + NADPH <=> 9-methyl-3-hydroxy-decanoyl-ACP + NADP+ | cytosol | 1.1.1.100 | BC72_RS17230 or BC72_RS16875 | -
3HAD9M10: 9-methyl-3-hydroxy-decanoyl-ACP hydro-lyase | 9-methyl-3-hydroxy-decanoyl-ACP => 9-methyl-trans-dec-2-enoyl-ACP + H2O | cytosol | 4.2.1.59 | - | -
EAR9M10x: 9-methyl-trans-dec-2-enoyl-ACPNAD+ oxidoreductase (A-specific) | 9-methyl-trans-dec-2-enoyl-ACP + H+ + NADH => 9-methyl-decanoyl-ACP + NAD+ | cytosol | 1.3.1.9 | BC72_RS13840 | -
3OAS9M10: 9-methyl-decanoyl-ACPmalonyl-[acyl-carrier-protein] C-acyltransferase (decarboxylating) | 9-methyl-decanoyl-ACP + H+ + Malonyl-[acyl-carrier protein] => 11-methyl-3-oxo-dodecanoyl-ACP + acyl carrier protein + CO2 | cytosol | 2.3.1.41 | (BC72_RS16865 or BC72_RS17210) and BC72_RS16885 | -
3OAR11M12: 11-methyl-3-oxo-dodecanoyl-ACPNADP+ oxidoreductase | 11-methyl-3-oxo-dodecanoyl-ACP + H+ + NADPH <=> 11-methyl-3-hydroxy-dodecanoyl-ACP + NADP+ | cytosol | 1.1.1.100 | BC72_RS16875 or BC72_RS17230 | -
3HAD11M12: 11-methyl-3-hydroxy-dodecanoyl-ACP hydro-lyase | 11-methyl-3-hydroxy-dodecanoyl-ACP => 11-methyl-trans-dodec-2-enoyl-ACP + H2O | cytosol | 4.2.1.59 | - | -
EAR11M12x: 11-methyl-trans-dodec-2-enoyl-ACPNAD+ oxidoreductase (A-specific) | 11-methyl-trans-dodec-2-enoyl-ACP + H+ + NADH => 11-methyl-dodecanoyl-ACP + NAD+ | cytosol | 1.3.1.9 | BC72_RS13840 | -
3OAS4M3O6: 4-methyl-3-oxo-hexanoyl-ACPmalonyl-[acyl-carrier-protein] C-acyltransferase (decarboxylating) | 2-methylbutanoyl-ACP,2-methylbutyryl-ACP + H+ + Malonyl-[acyl-carrier protein] => 4-methyl-3-oxo-hexanoyl-ACP + acyl carrier protein + CO2 | cytosol | 2.3.1.41 | BC72_RS16885 and (BC72_RS17210 or BC72_RS16865) | -
3OAR4M6: 4-methyl-3-oxo-hexanoyl-ACPNADP+ oxidoreductase | 4-methyl-3-oxo-hexanoyl-ACP + H+ + NADPH <=> 4-methyl-3-hydroxy-hexanoyl-ACP + NADP+ | cytosol | 1.1.1.100 | BC72_RS16875 or BC72_RS17230 | -
3HAD4M6: 4-methyl-3-hydroxy-hexanoyl-ACP hydro-lyase | 4-methyl-3-hydroxy-hexanoyl-ACP => 4-methyl-trans-hex-2-enoyl-ACP + H2O | cytosol | 4.2.1.59 | - | -
EAR4M6x: 4-methyl-trans-hex-2-enoyl-ACPNAD+ oxidoreductase (A-specific) | 4-methyl-trans-hex-2-enoyl-ACP + H+ + NADH => 4-methyl-hexanoyl-ACP + NAD+ | cytosol | 1.3.1.9 | BC72_RS13840 | -
3OAS4M6: 4-methyl-hexanoyl-ACPmalonyl-[acyl-carrier-protein] C-acyltransferase (decarboxylating) | 4-methyl-hexanoyl-ACP + H+ + Malonyl-[acyl-carrier protein] => 6-methyl-3-oxo-octanoyl-ACP + acyl carrier protein + CO2 | cytosol | 2.3.1.41 | BC72_RS16885 and (BC72_RS17210 or BC72_RS16865) | -
3OAR6M8: 6-methyl-3-oxo-octanoyl-ACPNADP+ oxidoreductase | 6-methyl-3-oxo-octanoyl-ACP + H+ + NADPH <=> 6-methyl-3-hydroxy-octanoyl-ACP + NADP+ | cytosol | 1.1.1.100 | BC72_RS16875 or BC72_RS17230 | -
3HAD6M8: 6-methyl-3-hydroxy-octanoyl-ACP hydro-lyase | 6-methyl-3-hydroxy-octanoyl-ACP => 6-methyl-trans-oct-2-enoyl-ACP + H2O | cytosol | 4.2.1.59 | - | -
EAR6M8x: 6-methyl-trans-oct-2-enoyl-ACPNAD+ oxidoreductase (A-specific) | 6-methyl-trans-oct-2-enoyl-ACP + H+ + NADH => 6-methyl-octanoyl-ACP + NAD+ | cytosol | 1.3.1.9 | BC72_RS13840 | -
3OAS6M8: 6-methyl-octanoyl-ACPmalonyl-[acyl-carrier-protein] C-acyltransferase (decarboxylating) | 6-methyl-octanoyl-ACP + H+ + Malonyl-[acyl-carrier protein] => 8-methyl-3-oxo-decanoyl-ACP + acyl carrier protein + CO2 | cytosol | 2.3.1.41 | BC72_RS16885 and (BC72_RS16865 or BC72_RS17210) | -
3OAR8M10: 8-methyl-3-oxo-decanoyl-ACPNADP+ oxidoreductase | 8-methyl-3-oxo-decanoyl-ACP + H+ + NADPH <=> 8-methyl-3-hydroxy-decanoyl-ACP + NADP+ | cytosol | 1.1.1.100 | BC72_RS16875 or BC72_RS17230 | -
3HAD8M10: 8-methyl-3-hydroxy-decanoyl-ACP hydro-lyase | 8-methyl-3-hydroxy-decanoyl-ACP => 8-methyl-trans-dec-2-enoyl-ACP + H2O | cytosol | 4.2.1.59 | - | -
EAR8M10x: 8-methyl-trans-dec-2-enoyl-ACPNAD+ oxidoreductase (A-specific) | 8-methyl-trans-dec-2-enoyl-ACP + H+ + NADH => 8-methyl-decanoyl-ACP + NAD+ | cytosol | 1.3.1.9 | BC72_RS13840 | -
3OAS8M10: 8-methyl-decanoyl-ACPmalonyl-[acyl-carrier-protein] C-acyltransferase (decarboxylating) | 8-methyl-decanoyl-ACP + H+ + Malonyl-[acyl-carrier protein] => 10-methyl-3-oxo-dodecanoyl-ACP + acyl carrier protein + CO2 | cytosol | 2.3.1.41 | (BC72_RS17210 or BC72_RS16865) and BC72_RS16885 | -
3OAR10M12: 10-methyl-3-oxo-dodecanoyl-ACPNADP+ oxidoreductase | 10-methyl-3-oxo-dodecanoyl-ACP + H+ + NADPH <=> 10-methyl-3-hydroxy-dodecanoyl-ACP + NADP+ | cytosol | 1.1.1.100 | BC72_RS16875 or BC72_RS17230 | -
3HAD10M12: 10-methyl-3-hydroxy-dodecanoyl-ACP hydro-lyase | 10-methyl-3-hydroxy-dodecanoyl-ACP => 10-methyl-trans-dodec-2-enoyl-ACP + H2O | cytosol | 4.2.1.59 | - | -
EAR10M12x: 10-methyl-trans-dodec-2-enoyl-ACPNAD+ oxidoreductase (A-specific) | 10-methyl-trans-dodec-2-enoyl-ACP + H+ + NADH => 10-methyl-dodecanoyl-ACP + NAD+ | cytosol | 1.3.1.9 | BC72_RS13840 | -
3OAS4M5: 4-methyl-pentanoyl-ACPmalonyl-[acyl-carrier-protein] C-acyltransferase (decarboxylating) | 4-methyl-pentanoyl-ACP + H+ + Malonyl-[acyl-carrier protein] => 6-methyl-3-oxo-heptanoyl-ACP + acyl carrier protein + CO2 | cytosol | 2.3.1.41 | BC72_RS16885 and (BC72_RS16865 or BC72_RS17210) | -
3OAR6M7: 6-methyl-3-oxo-heptanoyl-ACPNADP+ oxidoreductase | 6-methyl-3-oxo-heptanoyl-ACP + H+ + NADPH <=> 6-methyl-3-hydroxy-heptanoyl-ACP + NADP+ | cytosol | 1.1.1.100 | BC72_RS17230 or BC72_RS16875 | -
3OAS60: 3-oxoacyl-[acyl-carrier-protein] synthase (n-C6:0) | Butyryl-ACP (n-C4:0ACP) + H+ + Malonyl-[acyl-carrier protein] => 3-Oxohexanoyl-[acyl-carrier protein] + acyl carrier protein + CO2 | cytosol | 2.3.1.41 | (BC72_RS16885 and (BC72_RS16865 or BC72_RS17210)) or BC72_RS09040 | -
3OAR60: 3-oxoacyl-[acyl-carrier-protein] reductase (n-C6:0) | 3-Oxohexanoyl-[acyl-carrier protein] + H+ + NADPH <=> (R)-3-Hydroxyhexanoyl-[acyl-carrier protein] + NADP+ | cytosol | 1.1.1.100 | BC72_RS16875 or BC72_RS17230 | -
3HAD60: 3-hydroxyacyl-[acyl-carrier-protein] dehydratase (n-C6:0) | (R)-3-Hydroxyhexanoyl-[acyl-carrier protein] => H2O + trans-Hex-2-enoyl-[acyl-carrier protein] | cytosol | 4.2.1.59 | - | -
EAR60x: enoyl-[acyl-carrier-protein] reductase (NADH) (n-C6:0) | H+ + NADH + trans-Hex-2-enoyl-[acyl-carrier protein] => Hexanoyl-ACP (n-C6:0ACP) + NAD+ | cytosol | 1.3.1.9 | BC72_RS13840 | -
3OAS80: 3-oxoacyl-[acyl-carrier-protein] synthase (n-C8:0) | H+ + Hexanoyl-ACP (n-C6:0ACP) + Malonyl-[acyl-carrier protein] => 3-Oxooctanoyl-[acyl-carrier protein] + acyl carrier protein + CO2 | cytosol | 2.3.1.41 | (BC72_RS16885 and (BC72_RS17210 or BC72_RS16865)) or BC72_RS09040 | -
3OAR80: 3-oxoacyl-[acyl-carrier-protein] reductase (n-C8:0) | 3-Oxooctanoyl-[acyl-carrier protein] + H+ + NADPH <=> (R)-3-Hydroxyoctanoyl-[acyl-carrier protein] + NADP+ | cytosol | 1.1.1.100 | BC72_RS17230 or BC72_RS16875 | -
3HAD80: 3-hydroxyacyl-[acyl-carrier-protein] dehydratase (n-C8:0) | (R)-3-Hydroxyoctanoyl-[acyl-carrier protein] => H2O + trans-Oct-2-enoyl-[acyl-carrier protein] | cytosol | 4.2.1.59 | - | -
EAR80x: enoyl-[acyl-carrier-protein] reductase (NADH) (n-C8:0) | H+ + NADH + trans-Oct-2-enoyl-[acyl-carrier protein] => NAD+ + Octanoyl-ACP (n-C8:0ACP) | cytosol | 1.3.1.9 | BC72_RS13840 | -
3OAS6M7: 6-methyl-heptanoyl-ACPmalonyl-[acyl-carrier-protein] C-acyltransferase (decarboxylating) | 6-methyl-heptanoyl-ACP + H+ + Malonyl-[acyl-carrier protein] => 8-methyl-3-oxo-nonanoyl-ACP + acyl carrier protein + CO2 | cytosol | 2.3.1.41 | BC72_RS16885 and (BC72_RS17210 or BC72_RS16865) | -
3OAR8M9: 8-methyl-3-oxo-nonanoyl-ACPNADP+ oxidoreductase | 8-methyl-3-oxo-nonanoyl-ACP + H+ + NADPH <=> 8-methyl-3-hydroxy-nonanoyl-ACP + NADP+ | cytosol | 1.1.1.100 | BC72_RS16875 or BC72_RS17230 | -
3OAS8M9: 8-methyl-nonanoyl-ACPmalonyl-[acyl-carrier-protein] C-acyltransferase (decarboxylating) | 8-methyl-nonanoyl-ACP + H+ + Malonyl-[acyl-carrier protein] => 10-methyl-3-oxo-undecanoyl-ACP + acyl carrier protein + CO2 | cytosol | 2.3.1.41 | BC72_RS16885 and (BC72_RS17210 or BC72_RS16865) | -
3OAR10M11: 10-methyl-3-oxo-undecanoyl-ACPNADP+ oxidoreductase | 10-methyl-3-oxo-undecanoyl-ACP + H+ + NADPH <=> 10-methyl-3-hydroxy-undecanoyl-ACP + NADP+ | cytosol | 1.1.1.100 | BC72_RS17230 or BC72_RS16875 | -
KAS14: beta-ketoacyl-ACP synthase | Acetyl-ACP + H+ + Malonyl-[acyl-carrier protein] => acyl carrier protein + Acetoacetyl-ACP + CO2 | cytosol | 2.3.1.41 | ((BC72_RS17210 or BC72_RS16865) and BC72_RS16885) or BC72_RS09040 | -
3OAR40: 3-oxoacyl-[acyl-carrier-protein] reductase (n-C4:0) | Acetoacetyl-ACP + H+ + NADPH <=> (3R)-3-Hydroxyacyl-[acyl-carrier protein] + NADP+ | cytosol | 1.1.1.100 | BC72_RS17230 or BC72_RS16875 | -
3HAD40: 3-hydroxyacyl-[acyl-carrier-protein] dehydratase (n-C4:0) | (3R)-3-Hydroxyacyl-[acyl-carrier protein] => But-2-enoyl-[acyl-carrier protein] + H2O | cytosol | 4.2.1.59 | - | -
EAR40x: enoyl-[acyl-carrier-protein] reductase (NADH) (n-C4:0) | But-2-enoyl-[acyl-carrier protein] + H+ + NADH => Butyryl-ACP (n-C4:0ACP) + NAD+ | cytosol | 1.3.1.9 | BC72_RS13840 | -
EAR12M13x: 12-methyl-trans-tridec-2-enoyl-ACPNAD+ oxidoreductase (A-specific) | 12-methyl-trans-tridec-2-enoyl-ACP + H+ + NADH => 12-methyl-tridecanoyl-ACP + NAD+ | cytosol | 1.3.1.9 | BC72_RS13840 | -
EAR14M15x: 14-methyl-trans-pentadec-2-enoyl-ACPNAD+ oxidoreductase (A-specific) | 14-methyl-trans-pentadec-2-enoyl-ACP + H+ + NADH => 14-methyl-pentadecanoyl-ACP + NAD+ | cytosol | 1.3.1.9 | BC72_RS13840 | -
EAR4M5x: 4-methyl-trans-pent-2-enoyl-ACPNAD+ oxidoreductase (A-specific) | 4-methyl-trans-pent-2-enoyl-ACP + H+ + NADH => 4-methyl-pentanoyl-ACP + NAD+ | cytosol | 1.3.1.9 | BC72_RS13840 | -
EAR6M7x: 6-methyl-trans-hept-2-enoyl-ACPNAD+ oxidoreductase (A-specific) | 6-methyl-trans-hept-2-enoyl-ACP + H+ + NADH => 6-methyl-heptanoyl-ACP + NAD+ | cytosol | 1.3.1.9 | BC72_RS13840 | -
EAR8M9x: 8-methyl-trans-non-2-enoyl-ACPNAD+ oxidoreductase (A-specific) | 8-methyl-trans-non-2-enoyl-ACP + H+ + NADH => 8-methyl-nonanoyl-ACP + NAD+ | cytosol | 1.3.1.9 | BC72_RS13840 | -
ECOAH12: 3-hydroxyacyl-CoA dehydratase (3-hydroxyisobutyryl-CoA) | 2-Methylprop-2-enoyl-CoA + H2O => (S)-3-Hydroxyisobutyryl-CoA | cytosol | 4.2.1.17 | BC72_RS01815 or BC72_RS08965 | -
ECOAH9: 2-Methylprop-2-enoyl-CoA (2-Methylbut-2-enoyl-CoA) | 2-methylcrotonoyl-CoA(4-) + H2O <=> (2S,3S)-3-hydroxy-2-methylbutanoyl-CoA(4-) | cytosol | 4.2.1.17 | BC72_RS08965 or BC72_RS01815 | -
HACD9: 3-hydroxyacyl-CoA dehydrogenase (2-Methylacetoacetyl-CoA) | (2S,3S)-3-hydroxy-2-methylbutanoyl-CoA(4-) + NAD+ <=> 2-methylacetoacetyl-CoA(4-) + H+ + NADH | cytosol | 1.1.1.35 | (unknown gene and (BC72_RS08965 or BC72_RS01815)) or (BC72_RS08965 or BC72_RS01815) | -
FACOAL140i: Fatty-Acid- Coenzyme A Ligase (Tetradecanoate) | ATP + CoA + tetradecanoate (n-C14:0) => AMP + Diphosphate + Tetradecanoyl-CoA (n-C14:0CoA) | cytosol | 6.2.1.3 | BC72_RS12420 or WP_032172949.1 | -
FACOAL160i: C160 Fatty Acid Activation | ATP + CoA + Hexadecanoate (n-C16:0) => AMP + Palmitoyl-CoA (n-C16:0CoA) + Diphosphate | cytosol | 6.2.1.3 | WP_032172949.1 or BC72_RS12420 | -
FACOAL161: Fatty-Acid- Coenzyme A Ligase (Hexadecenoate) | ATP + CoA + Hexadecenoate (n-C16:1) <=> AMP + Hexadecenoyl-CoA (n-C16:1CoA) + Diphosphate | cytosol | - | BC72_RS12420 or WP_032172949.1 | -
FACOAL180i: C180 Fatty Acid Activation | ATP + CoA + octadecanoate (n-C18:0) => AMP + Diphosphate + Stearoyl-CoA (n-C18:0CoA) | cytosol | 6.2.1.3 | WP_032172949.1 or BC72_RS12420 | -
FACOAL181i: C181 Fatty Acid Activation | ATP + CoA + octadecenoate (n-C18:1) => AMP + Octadecenoyl-CoA (n-C18:1CoA) + Diphosphate | cytosol | 6.2.1.3 | WP_032172949.1 or BC72_RS12420 | -
FACOALAI15: fatty-acid--CoA ligase (ANTEISO15) | ATP + CoA + Fatty acid (Anteiso-C15:0) <=> fa4coa,Anteiso-C15:0 CoA Anteisopentadecanoyl-CoA + AMP + Diphosphate | cytosol | 6.2.1.3 | WP_032172949.1 or BC72_RS12420 | -
FACOALAI17: fatty-acid--CoA ligase (ANTEISO17) | ATP + CoA + Fatty acid (Anteiso-C17:0) <=> fa12coa,Anteiso-C17:0 CoA Anteisoheptadecanoyl-CoA + AMP + Diphosphate | cytosol | 6.2.1.3 | BC72_RS12420 or WP_032172949.1 | -
FACOALI14: fatty-acid--CoA ligase (ISO14) | ATP + CoA + Fatty acid (Iso-C14:0) <=> AMP + fa1coa,Iso-C14:0 CoA Isotetradecanoyl-CoA + Diphosphate | cytosol | 6.2.1.3 | WP_032172949.1 or BC72_RS12420 | -
FACOALI15: fatty-acid--CoA ligase (ISO15) | ATP + CoA + Fatty acid (Iso-C15:0) <=> AMP + fa3coa,Iso-C15:0 CoA Isopentadecanoyl-CoA + Diphosphate | cytosol | 6.2.1.3 | WP_032172949.1 or BC72_RS12420 | -
FACOALI16: fatty-acid--CoA ligase (ISO16) | ATP + CoA + Fatty acid (iso-C16:0) <=> AMP + fa6coa,Iso-C16:0 CoA Isohexadecanoyl-CoA + Diphosphate | cytosol | 6.2.1.3 | WP_032172949.1 or BC72_RS12420 | -
FACOALI17: fatty-acid--CoA ligase (ISO17) | ATP + CoA + Fatty acid (Iso-C17:0) <=> AMP + fa11coa, Iso-C17:0 CoA Isoheptadecanoyl-CoA + Diphosphate | cytosol | 6.2.1.3 | WP_032172949.1 or BC72_RS12420 | -
HACD1: 3-hydroxyacyl-CoA dehydrogenase (acetoacetyl-CoA) | Acetoacetyl-CoA + H+ + NADH <=> (S)-3-hydroxybutanoyl-CoA(4-) + NAD+ | cytosol | 1.1.1.35 | (unknown gene and (BC72_RS01815 or BC72_RS08965)) or (BC72_RS01815 or BC72_RS08965) | -
ECOAH1: 3-hydroxyacyl-CoA dehydratase (3-hydroxybutanoyl-CoA) | (S)-3-hydroxybutanoyl-CoA(4-) <=> crotonoyl-CoA(4-) + H2O | cytosol | 4.2.1.17 | BC72_RS01815 or BC72_RS08965 | -
HACD2: 3-hydroxyacyl-CoA dehydrogenase (3-oxohexanoyl-CoA) | 3-Oxohexanoyl-CoA + H+ + NADH <=> (S)-3-Hydroxyhexanoyl-CoA + NAD+ | cytosol | 1.1.1.35 | (unknown gene and (BC72_RS01815 or BC72_RS08965)) or (BC72_RS01815 or BC72_RS08965) | -
HACD3: 3-hydroxyacyl-CoA dehydrogenase (3-oxooctanoyl-CoA) | 3-Oxooctanoyl-CoA + H+ + NADH <=> (S)-3-Hydroxyoctanoyl-CoA + NAD+ | cytosol | 1.1.1.35 | ((BC72_RS01815 or BC72_RS08965) and unknown gene) or (BC72_RS01815 or BC72_RS08965) | -
ECOAH3: 3-hydroxyacyl-CoA dehydratase (3-hydroxyoctanoyl-CoA) | (S)-3-Hydroxyoctanoyl-CoA <=> H2O + trans-Oct-2-enoyl-CoA | cytosol | 4.2.1.17 | BC72_RS01815 or BC72_RS08965 | -
HACD4: 3-hydroxyacyl-CoA dehydrogenase (3-oxodecanoyl-CoA) | 3-Oxodecanoyl-CoA + H+ + NADH <=> (S)-3-Hydroxydecanoyl-CoA + NAD+ | cytosol | 1.1.1.35 | (unknown gene and (BC72_RS08965 or BC72_RS01815)) or (BC72_RS08965 or BC72_RS01815) | -
ECOAH4: 3-hydroxyacyl-CoA dehydratase (3-hydroxydecanoyl-CoA) | (S)-3-Hydroxydecanoyl-CoA <=> trans-Dec-2-enoyl-CoA + H2O | cytosol | 4.2.1.17 | BC72_RS08965 or BC72_RS01815 | -
HACD5: 3-hydroxyacyl-CoA dehydrogenase (3-oxododecanoyl-CoA) | 3-Oxododecanoyl-CoA + H+ + NADH <=> (S)-3-Hydroxydodecanoyl-CoA + NAD+ | cytosol | 1.1.1.35 | ((BC72_RS08965 or BC72_RS01815) and unknown gene) or (BC72_RS01815 or BC72_RS08965) | -
ECOAH5: 3-hydroxyacyl-CoA dehydratase (3-hydroxydodecanoyl-CoA) | (S)-3-Hydroxydodecanoyl-CoA <=> trans-Dodec-2-enoyl-CoA + H2O | cytosol | 4.2.1.17 | BC72_RS08965 or BC72_RS01815 | -
HACD6: 3-hydroxyacyl-CoA dehydrogenase (3-oxotetradecanoyl-CoA) | 3-Oxotetradecanoyl-CoA + H+ + NADH <=> (S)-3-Hydroxytetradecanoyl-CoA + NAD+ | cytosol | 1.1.1.35 | (unknown gene and (BC72_RS08965 or BC72_RS01815)) or (BC72_RS08965 or BC72_RS01815) | -
ECOAH6: 3-hydroxyacyl-CoA dehydratase (3-hydroxytetradecanoyl-CoA) | (S)-3-Hydroxytetradecanoyl-CoA <=> H2O + trans-Tetradec-2-enoyl-CoA | cytosol | 4.2.1.17 | BC72_RS08965 or BC72_RS01815 | -
HACD7: 3-hydroxyacyl-CoA dehydrogenase (3-oxohexadecanoyl-CoA) | 3-oxopalmitoyl-CoA(4-) + H+ + NADH <=> (S)-3-Hydroxyhexadecanoyl-CoA + NAD+ | cytosol | 1.1.1.35 | ((BC72_RS01815 or BC72_RS08965) and unknown gene) or (BC72_RS08965 or BC72_RS01815) | -
ECOAH7: 3-hydroxyacyl-CoA dehydratase (3-hydroxyhexadecanoyl-CoA) | (S)-3-Hydroxyhexadecanoyl-CoA <=> H2O + trans-Hexadec-2-enoyl-CoA | cytosol | 4.2.1.17 | BC72_RS08965 or BC72_RS01815 | -
HADPCOADH3: 3-hydroxyadipyl-CoA dehydrogenase (NADH) | (3S)-3-Hydroxyadipyl-CoA + NAD+ => H+ + NADH + 3-Oxoadipyl-CoA | cytosol | 1.1.1.35 | ((BC72_RS08965 or BC72_RS01815) and unknown gene) or (BC72_RS01815 or BC72_RS08965) | -
RE0578C: Palmitoyl Coenzyme A Hydrolase | docosanoylcoa + H2O <=> CoA + Behenic acid + H+ | cytosol | - | BC72_RS09840 or WP_000419031.1 or BC72_RS21270 | -
RE0579C: Palmitoyl Coenzyme A Hydrolase | H2O + tetracosanoyl-CoA (n-C24:0CoA) <=> CoA + H+ + lignocerate | cytosol | 3.1.2.2 | BC72_RS09840 or WP_000419031.1 or BC72_RS21270 | -
RE3237C: RE3237 | H2O + nervonyl coenzyme A <=> CoA + H+ + nervonate | cytosol | - | BC72_RS09840 or WP_000419031.1 or BC72_RS21270 | -
RE3238C: RE3238 | 11-cis-eicosenoyl-CoA + H2O <=> Eicosenoic acid + CoA + H+ | cytosol | - | BC72_RS09840 or BC72_RS21270 or WP_000419031.1 | -
RE3239C: RE3239 | cis-13-docosenoyl-CoA + H2O <=> CoA + docosenoic acid (C22:1) + H+ | cytosol | - | BC72_RS09840 or BC72_RS21270 or WP_000419031.1 | -

Genes: BC72_RS16875, BC72_RS17230, BC72_RS17210, BC72_RS16865, BC72_RS16885, BC72_RS09040, BC72_RS13840, BC72_RS01815, BC72_RS08965, BC72_RS12420, WP_032172949.1, BC72_RS09840, WP_000419031.1, BC72_RS21270